Propanoate metabolism in Lactobacillus crispatus
Subsystem of Lactobacillus crispatus strain DISK12 (Tjmoutinho/Lactobacillus), a genome-scale metabolic model of Lactobacillus crispatus. It holds 6 reactions and 13 genes.
The model file names no subsystems; reactions are grouped by the subsystem or pathway that their identifiers have in BiGG, VMH, KEGG or MetaCyc, so a group may be only a fragment of its pathway.

1. (S)-2-Methyl-3-oxopropanoyl-CoA:pyruvate carboxyltransferase, EC 2.1.3.1
   Pyruvate + D-methylmalonyl-CoA <-> Oxaloacetate + Propionyl-CoA  (cytosol)
   Genes: 47770_._138_._peg_._413

2. Malonyl-CoA:pyruvate carboxytransferase, EC 2.1.3.1
   Pyruvate + Malonyl-CoA <-> Acetyl-CoA + Oxaloacetate  (cytosol)
   Genes: 47770_._138_._peg_._413

3. propanoyl-CoA:phosphate propanoyltransferase, EC 2.3.1.-, 2.3.1.222, 2.3.1.8
   Phosphate + Propionyl-CoA <-> CoA + Propionyl phosphate  (cytosol)
   Genes: 47770_._138_._peg_._2178 or 47770_._138_._peg_._251

4. ATP:propanoate phosphotransferase, EC 2.7.2.1, 2.7.2.15
   ATP + Propionate <-> ADP + Propionyl phosphate  (cytosol)
   Genes: 47770_._138_._peg_._1207 or 47770_._138_._peg_._2025 or 47770_._138_._peg_._218 or 47770_._138_._peg_._399 or 47770_._138_._peg_._757

5. 3-oxopropanoate:NADP+ oxidoreductase (CoA-malonylating), EC 1.2.1.-, 1.2.1.18, 1.2.1.75
   NADP + CoA + 3-Oxopropanoate <-> NADPH + H+ + Malonyl-CoA  (cytosol)
   Genes: 47770_._138_._peg_._83

6. 2-Hydroxybutyrate:NAD+ oxidoreductase, EC 1.1.1.27
   NAD + 2-Hydroxybutyrate <-> NADH + H+ + 2-Oxobutyrate  (cytosol)
   Genes: 47770_._138_._peg_._1152 or 47770_._138_._peg_._2246 or 47770_._138_._peg_._2454 or 47770_._138_._peg_._855

Genes: 47770_._138_._peg_._413, 47770_._138_._peg_._83, 47770_._138_._peg_._2178, 47770_._138_._peg_._251, 47770_._138_._peg_._1207, 47770_._138_._peg_._2025, 47770_._138_._peg_._218, 47770_._138_._peg_._399, 47770_._138_._peg_._757, 47770_._138_._peg_._1152, 47770_._138_._peg_._2246, 47770_._138_._peg_._2454, 47770_._138_._peg_._855